Carbon metabolism - Winslowiella toletana
KEGG pathway eto01200
Organism: Winslowiella toletana (Prokaryotes > Bacteria > Enterobacteria > Winslowiella)
Genes are placed on KEGG's reference pathway by orthology. The organism may not use every step.
Class: Pathway map

Carbon metabolism is the most basic aspect of life. This map presents an overall view of central carbon metabolism, where the number of carbons is shown for each compound denoted by a circle, excluding a cofactor (CoA, CoM, THF, or THMPT) that is replaced by an asterisk. The map contains carbon utilization pathways of glycolysis (map00010), pentose phosphate pathway (map00030), and citrate cycle (map00020), and six known carbon fixation pathways (map00710 and map00720) as well as some pathways of methane metabolism (map00680). The six carbon fixation pathways are: (1) reductive pentose phosphate cycle (Calvin cycle) in plants and cyanobacteria that perform oxygenic photosynthesis, (2) reductive citrate cycle in photosynthetic green sulfur bacteria and some chemolithoautotrophs, (3) 3-hydroxypropionate bi-cycle in photosynthetic green nonsulfur bacteria, two variants of 4-hydroxybutyrate pathways in Crenarchaeota called (4) hydroxypropionate-hydroxybutyrate cycle and (5) dicarboxylate-hydroxybutyrate cycle, and (6) reductive acetyl-CoA pathway in methanogenic bacteria.

Pentose phosphate pathway (Pentose phosphate cycle) (module M00004, complete in this genome)
1) beta-D-Glucose 6-phosphate => D-Glucono-1,5-lactone 6-phosphate. beta-D-Glucose 6-phosphate + NADP+ <=> D-Glucono-1,5-lactone 6-phosphate + NADPH + H+ (R02736, EC 1.1.1.363, 1.1.1.49). Catalysed by glucose-6-phosphate 1-dehydrogenase: zwf (RIN69_13255). Alternatively: beta-D-Glucose 6-phosphate + NAD+ <=> D-Glucono-1,5-lactone 6-phosphate + NADH + H+ (R10907, EC 1.1.1.363). Catalysed by glucose-6-phosphate 1-dehydrogenase: zwf.
2) D-Glucono-1,5-lactone 6-phosphate => 6-Phospho-D-gluconate. D-Glucono-1,5-lactone 6-phosphate + H2O <=> 6-Phospho-D-gluconate (R02035, EC 3.1.1.31). Catalysed by 6-phosphogluconolactonase: pgl (RIN69_07535), RIN69_20240.
3) 6-Phospho-D-gluconate => D-Ribulose 5-phosphate. 6-Phospho-D-gluconate + NADP+ <=> D-Ribulose 5-phosphate + CO2 + NADPH + H+ (R01528, EC 1.1.1.44). Catalysed by 6-phosphogluconate dehydrogenase: gndA (RIN69_14765). Alternatively: 6-Phospho-D-gluconate + NAD+ <=> D-Ribulose 5-phosphate + CO2 + NADH + H+ (R10221, EC 1.1.1.343). Catalysed by 6-phosphogluconate dehydrogenase: gndA.
4) D-Ribulose 5-phosphate <=> D-Xylulose 5-phosphate (R01529, EC 5.1.3.1). Catalysed by ribulose-phosphate 3-epimerase: rpe (RIN69_01665).
5) From the product of step 3: D-Ribulose 5-phosphate <=> D-Ribose 5-phosphate. D-Ribose 5-phosphate <=> D-Ribulose 5-phosphate (R01056, EC 5.3.1.6). Catalysed by ribose 5-phosphate isomerase A: rpiA (RIN69_18320); ribose 5-phosphate isomerase B: rpiB (RIN69_16385).
6) D-Ribose 5-phosphate + D-Xylulose 5-phosphate <=> Sedoheptulose 7-phosphate + D-Glyceraldehyde 3-phosphate. Sedoheptulose 7-phosphate + D-Glyceraldehyde 3-phosphate <=> D-Ribose 5-phosphate + D-Xylulose 5-phosphate (R01641, EC 2.2.1.1). Catalysed by transketolase: tkt (RIN69_16395), tkt (RIN69_18360).
7) Sedoheptulose 7-phosphate + D-Glyceraldehyde 3-phosphate <=> D-Erythrose 4-phosphate + D-Fructose 6-phosphate (R08575, EC 2.2.1.2). Catalysed by transaldolase: tal (RIN69_03560), tal (RIN69_16390).
8) D-Erythrose 4-phosphate + D-Xylulose 5-phosphate <=> D-Fructose 6-phosphate + D-Glyceraldehyde 3-phosphate. D-Fructose 6-phosphate + D-Glyceraldehyde 3-phosphate <=> D-Erythrose 4-phosphate + D-Xylulose 5-phosphate (R01067, EC 2.2.1.1). Catalysed by transketolase: tkt.
9) D-Fructose 6-phosphate <=> alpha-D-Glucose 6-phosphate. alpha-D-Glucose 6-phosphate <=> D-Fructose 6-phosphate (R13199, EC 5.3.1.9). Catalysed by glucose-6-phosphate isomerase: pgi (RIN69_20800).
10) alpha-D-Glucose 6-phosphate <=> beta-D-Glucose 6-phosphate (R02739, EC 5.3.1.9). Catalysed by glucose-6-phosphate isomerase: pgi.

Glycolysis (Embden-Meyerhof pathway), glucose => pyruvate (module M00001, complete in this genome)
1) alpha-D-Glucose => alpha-D-Glucose 6-phosphate. ATP + alpha-D-Glucose <=> ADP + alpha-D-Glucose 6-phosphate (R01786, EC 2.7.1.2). Catalysed by glucokinase: glk (RIN69_16140).
2) alpha-D-Glucose 6-phosphate <=> D-Fructose 6-phosphate. Reaction R13199 (pgi), as in step 9 of module M00004.
3) D-Fructose 6-phosphate => D-Fructose 1,6-bisphosphate. ATP + D-Fructose 6-phosphate <=> ADP + D-Fructose 1,6-bisphosphate (R00756, EC 2.7.1.11). Catalysed by 6-phosphofructokinase 1: RIN69_04740, pfkA (RIN69_21715).
4) D-Fructose 1,6-bisphosphate <=> Glycerone phosphate + D-Glyceraldehyde 3-phosphate (R01068, EC 4.1.2.13). Catalysed by fructose-bisphosphate aldolase, class II: fbaA (RIN69_18345); fructose-bisphosphate aldolase, class I: fbaB (RIN69_14980).
5) Glycerone phosphate <=> D-Glyceraldehyde 3-phosphate. D-Glyceraldehyde 3-phosphate <=> Glycerone phosphate (R01015, EC 5.3.1.1). Catalysed by triosephosphate isomerase (TIM): RIN69_16370, tpiA (RIN69_21700).
6) D-Glyceraldehyde 3-phosphate <=> 3-Phospho-D-glyceroyl phosphate. D-Glyceraldehyde 3-phosphate + Orthophosphate + NAD+ <=> 3-Phospho-D-glyceroyl phosphate + NADH + H+ (R01061, EC 1.2.1.12). Catalysed by glyceraldehyde 3-phosphate dehydrogenase (phosphorylating): gapA (RIN69_12775).
7) 3-Phospho-D-glyceroyl phosphate <=> 3-Phospho-D-glycerate. ATP + 3-Phospho-D-glycerate <=> ADP + 3-Phospho-D-glyceroyl phosphate (R01512, EC 2.7.2.3). Catalysed by phosphoglycerate kinase: pgk (RIN69_18350).
8) 3-Phospho-D-glycerate <=> 2-Phospho-D-glycerate. 2-Phospho-D-glycerate <=> 3-Phospho-D-glycerate (R01518, EC 5.4.2.11). Catalysed by 2,3-bisphosphoglycerate-dependent phosphoglycerate mutase: gpmA (RIN69_07415); 2,3-bisphosphoglycerate-dependent phosphoglycerate mutase: gpmB (RIN69_03510).
9) 2-Phospho-D-glycerate <=> Phosphoenolpyruvate. 2-Phospho-D-glycerate <=> Phosphoenolpyruvate + H2O (R00658, EC 4.2.1.11). Catalysed by enolase 1/2/3: eno (RIN69_17825).
10) Phosphoenolpyruvate => Pyruvate. ATP + Pyruvate <=> ADP + Phosphoenolpyruvate (R00200, EC 2.7.1.40). Catalysed by pyruvate kinase: pykF (RIN69_10685), pyk (RIN69_13265).

Citrate cycle (TCA cycle, Krebs cycle) (module M00009, complete in this genome)
1) Acetyl-CoA + Oxaloacetate <=> Citrate. Citrate + CoA <=> Acetyl-CoA + H2O + Oxaloacetate (R00351, EC 2.3.3.1). Catalysed by citrate synthase: RIN69_07095.
2) Citrate => Isocitrate. Citrate <=> cis-Aconitate + H2O (R01325, EC 4.2.1.3). Catalysed by aconitate hydratase: acnA (RIN69_12460); aconitate hydratase 2 / 2-methylisocitrate dehydratase: acnB (RIN69_04295). Then: Isocitrate <=> cis-Aconitate + H2O (R01900, EC 4.2.1.3). Catalysed by aconitate hydratase: acnA; aconitate hydratase 2 / 2-methylisocitrate dehydratase: acnB. Alternatively: Citrate <=> Isocitrate (R01324, EC 4.2.1.3). Catalysed by aconitate hydratase: acnA; aconitate hydratase 2 / 2-methylisocitrate dehydratase: acnB.
3) Isocitrate => 2-Oxoglutarate. Isocitrate + NADP+ <=> Oxalosuccinate + NADPH + H+ (R01899, EC 1.1.1.42). Catalysed by isocitrate dehydrogenase: icd (RIN69_09645). Then: Oxalosuccinate <=> 2-Oxoglutarate + CO2 (R00268, EC 1.1.1.42). Catalysed by isocitrate dehydrogenase: icd. Alternatively: Isocitrate + NADP+ <=> 2-Oxoglutarate + CO2 + NADPH + H+ (R00267, EC 1.1.1.42). Catalysed by isocitrate dehydrogenase: icd.
4) 2-Oxoglutarate + Enzyme N6-(lipoyl)lysine => [Dihydrolipoyllysine-residue succinyltransferase] S-succinyldihydrolipoyllysine. 2-Oxoglutarate + Thiamin diphosphate <=> 3-Carboxy-1-hydroxypropyl-ThPP + CO2 (R00621, EC 1.2.4.2). Catalysed by 2-oxoglutarate dehydrogenase E1 component: sucA (RIN69_07120). Then: 3-Carboxy-1-hydroxypropyl-ThPP + Enzyme N6-(lipoyl)lysine <=> [Dihydrolipoyllysine-residue succinyltransferase] S-succinyldihydrolipoyllysine + Thiamin diphosphate (R03316, EC 1.2.4.2). Catalysed by 2-oxoglutarate dehydrogenase E1 component: sucA. Alternatively: 2-Oxoglutarate + Enzyme N6-(lipoyl)lysine <=> [Dihydrolipoyllysine-residue succinyltransferase] S-succinyldihydrolipoyllysine + CO2 (R01700, EC 1.2.4.2). Catalysed by 2-oxoglutarate dehydrogenase E1 component: sucA.
5) [Dihydrolipoyllysine-residue succinyltransferase] S-succinyldihydrolipoyllysine => Succinyl-CoA + Enzyme N6-(dihydrolipoyl)lysine. Succinyl-CoA + Enzyme N6-(dihydrolipoyl)lysine <=> CoA + [Dihydrolipoyllysine-residue succinyltransferase] S-succinyldihydrolipoyllysine (R02570, EC 2.3.1.61). Catalysed by 2-oxoglutarate dehydrogenase E2 component (dihydrolipoamide succinyltransferase): odhB (RIN69_07125).
6) Enzyme N6-(dihydrolipoyl)lysine => Enzyme N6-(lipoyl)lysine. Enzyme N6-(dihydrolipoyl)lysine + NAD+ <=> Enzyme N6-(lipoyl)lysine + NADH + H+ (R07618, EC 1.8.1.4). Catalysed by dihydrolipoyl dehydrogenase: lpdA (RIN69_04270).
7) Succinyl-CoA <=> Succinate. ATP + Succinate + CoA <=> ADP + Orthophosphate + Succinyl-CoA (R00405, EC 6.2.1.5). Catalysed by succinyl-CoA synthetase alpha subunit: sucD (RIN69_07135); succinyl-CoA synthetase beta subunit: sucC (RIN69_07130).
8) Succinate <=> Fumarate. Quinone + Succinate <=> Hydroquinone + Fumarate (R02164, EC 1.3.5.1). Catalysed by succinate dehydrogenase flavoprotein subunit: sdhA (RIN69_07110); succinate dehydrogenase iron-sulfur subunit: RIN69_07115; succinate dehydrogenase cytochrome b subunit: sdhC (RIN69_07100); succinate dehydrogenase membrane anchor subunit: sdhD (RIN69_07105).
9) Fumarate <=> (S)-Malate. (S)-Malate <=> Fumarate + H2O (R01082, EC 4.2.1.2). Catalysed by fumarate hydratase, class II: fumC (RIN69_11095).
10) (S)-Malate => Oxaloacetate. (S)-Malate + NAD+ <=> Oxaloacetate + NADH + H+ (R00342, EC 1.1.1.37). Catalysed by malate dehydrogenase: mdh (RIN69_02350). Alternatively: (S)-Malate + Quinone <=> Oxaloacetate + Hydroquinone (R00361, EC 1.1.5.4). Catalysed by malate dehydrogenase (quinone): RIN69_00635.

Glyoxylate cycle (module M00012, complete in this genome)
1) Acetyl-CoA + Oxaloacetate <=> Citrate. Reaction R00351 (RIN69_07095), as in step 1 of module M00009.
2) Citrate => cis-Aconitate. Reaction R01325 (acnA, acnB), as in step 2 of module M00009.
3) cis-Aconitate => Isocitrate. Reaction R01900 (acnA, acnB), as in step 2 of module M00009.
4) Isocitrate => Glyoxylate. Isocitrate <=> Succinate + Glyoxylate (R00479, EC 4.1.3.1). Catalysed by isocitrate/methylisocitrate lyase: aceA (RIN69_20845).
5) Acetyl-CoA + Glyoxylate <=> (S)-Malate. (S)-Malate + CoA <=> Acetyl-CoA + H2O + Glyoxylate (R00472, EC 2.3.3.9). Catalysed by malate synthase: aceB (RIN69_20850).
6) (S)-Malate <=> Oxaloacetate. Reaction R00342 (mdh), as in step 10 of module M00009.

Glycine cleavage system (module M00621, complete in this genome)
1) Glycine + Lipoylprotein <=> [Protein]-S8-aminomethyldihydrolipoyllysine + CO2 (R03425, EC 1.4.4.2). Catalysed by glycine cleavage system P protein (glycine dehydrogenase): gcvP (RIN69_18265).
2) [Protein]-S8-aminomethyldihydrolipoyllysine + Tetrahydrofolate <=> Dihydrolipoylprotein + 5,10-Methylenetetrahydrofolate + Ammonia (R04125, EC 2.1.2.10). Catalysed by glycine cleavage system T protein (aminomethyltransferase): gcvT (RIN69_18275).
3) Dihydrolipoylprotein => Lipoylprotein. Dihydrolipoylprotein + NAD+ <=> Lipoylprotein + NADH + H+ (R03815, EC 1.8.1.4). Catalysed by dihydrolipoyl dehydrogenase: lpdA.
4) From the substrate of step 2: Glycine + Tetrahydrofolate => Ammonia + 5,10-Methylenetetrahydrofolate. Glycine + Tetrahydrofolate + NAD+ <=> 5,10-Methylenetetrahydrofolate + Ammonia + CO2 + NADH + H+ (R01221, EC 1.4.1.27). Catalysed by glycine cleavage system P protein (glycine dehydrogenase): gcvP; dihydrolipoyl dehydrogenase: lpdA; glycine cleavage system T protein (aminomethyltransferase): gcvT; glycine cleavage system H protein: gcvH (RIN69_18270).

Serine biosynthesis, glycerate-3P => serine (module M00020, complete in this genome)
1) 3-Phospho-D-glycerate => 3-Phosphonooxypyruvate. 3-Phospho-D-glycerate + NAD+ <=> 3-Phosphonooxypyruvate + NADH + H+ (R01513, EC 1.1.1.95). Catalysed by D-3-phosphoglycerate dehydrogenase / 2-oxoglutarate reductase: serA (RIN69_18315).
2) 3-Phosphonooxypyruvate => O-Phospho-L-serine. O-Phospho-L-serine + 2-Oxoglutarate <=> 3-Phosphonooxypyruvate + L-Glutamate (R04173, EC 2.6.1.52). Catalysed by phosphoserine aminotransferase: serC (RIN69_08255).
3) O-Phospho-L-serine => L-Serine. O-Phospho-L-serine + H2O <=> L-Serine + Orthophosphate (R00582, EC 3.1.3.3). Catalysed by phosphoserine phosphatase: serB (RIN69_03355).

Pyruvate oxidation, pyruvate => acetyl-CoA (module M00307, complete in this genome)
1) Pyruvate + Thiamin diphosphate => 2-(alpha-Hydroxyethyl)thiamine diphosphate. Pyruvate + Thiamin diphosphate <=> 2-(alpha-Hydroxyethyl)thiamine diphosphate + CO2 (R00014, EC 1.2.4.1). Catalysed by pyruvate dehydrogenase E1 component: aceE (RIN69_04260).
2) 2-(alpha-Hydroxyethyl)thiamine diphosphate + Enzyme N6-(lipoyl)lysine <=> [Dihydrolipoyllysine-residue acetyltransferase] S-acetyldihydrolipoyllysine + Thiamin diphosphate (R03270, EC 1.2.4.1). Catalysed by pyruvate dehydrogenase E1 component: aceE.
3) [Dihydrolipoyllysine-residue acetyltransferase] S-acetyldihydrolipoyllysine => Acetyl-CoA + Enzyme N6-(dihydrolipoyl)lysine. Acetyl-CoA + Enzyme N6-(dihydrolipoyl)lysine <=> CoA + [Dihydrolipoyllysine-residue acetyltransferase] S-acetyldihydrolipoyllysine (R02569, EC 2.3.1.12). Catalysed by pyruvate dehydrogenase E2 component (dihydrolipoyllysine-residue acetyltransferase): aceF (RIN69_04265).
  Alternative to steps 1-3: Pyruvate => Acetyl-CoA. Pyruvate + CoA + NAD+ <=> Acetyl-CoA + CO2 + NADH + H+ (R00209, EC 1.2.1.104). Catalysed by pyruvate dehydrogenase E1 component: aceE; dihydrolipoyl dehydrogenase: lpdA; pyruvate dehydrogenase E2 component (dihydrolipoyllysine-residue acetyltransferase): aceF. Alternatively: 2 Reduced ferredoxin + Acetyl-CoA + CO2 + 2 H+ <=> 2 Oxidized ferredoxin + Pyruvate + CoA (R01196, EC 1.2.7.1). Catalysed by pyruvate-ferredoxin/flavodoxin oxidoreductase: nifJ (RIN69_12080). Alternatively: Pyruvate + CoA + Oxidized flavodoxin <=> Acetyl-CoA + CO2 + Reduced flavodoxin (R10866, EC 1.2.8.1). Catalysed by pyruvate-ferredoxin/flavodoxin oxidoreductase: nifJ.
4) Enzyme N6-(dihydrolipoyl)lysine => Enzyme N6-(lipoyl)lysine. Reaction R07618 (lpdA), as in step 6 of module M00009.

Cysteine biosynthesis, serine => cysteine (module M00021, complete in this genome)
1) L-Serine => O-Acetyl-L-serine. L-Serine + Acetyl-CoA <=> O-Acetyl-L-serine + CoA (R00586, EC 2.3.1.30). Catalysed by serine O-acetyltransferase: cysE (RIN69_21750).
2) O-Acetyl-L-serine + Hydrogen sulfide => L-Cysteine. O-Acetyl-L-serine + Hydrogen sulfide <=> L-Cysteine + Acetate (R00897, EC 2.5.1.47). Catalysed by cysteine synthase: RIN69_11720, cysK (RIN69_16250).

Phosphate acetyltransferase-acetate kinase pathway, acetyl-CoA => acetate (module M00579, complete in this genome)
1) Acetyl-CoA <=> Acetyl phosphate. Acetyl-CoA + Orthophosphate <=> CoA + Acetyl phosphate (R00230, EC 2.3.1.8). Catalysed by phosphate acetyltransferase: pta (RIN69_15620).
2) Acetyl phosphate <=> Acetate. ATP + Acetate <=> ADP + Acetyl phosphate (R00315, EC 2.7.2.1). Catalysed by acetate kinase: ackA (RIN69_15615).

Reductive pentose phosphate cycle (Calvin cycle) (module M00165, partly present)
1) CO2 + D-Ribulose 1,5-bisphosphate => 3-Phospho-D-glycerate. Reaction R00024. No gene is listed for this step.
2) 3-Phospho-D-glycerate <=> 3-Phospho-D-glyceroyl phosphate. Reaction R01512 (pgk), as in step 7 of module M00001.
3) 3-Phospho-D-glyceroyl phosphate <=> D-Glyceraldehyde 3-phosphate. Reaction R01061 (gapA), as in step 6 of module M00001.
4) D-Glyceraldehyde 3-phosphate <=> Glycerone phosphate. Reaction R01015 (RIN69_16370, tpiA), as in step 5 of module M00001.
5) D-Glyceraldehyde 3-phosphate + Glycerone phosphate <=> D-Fructose 1,6-bisphosphate. Reaction R01068 (fbaA, fbaB), as in step 4 of module M00001.
6) D-Fructose 1,6-bisphosphate => D-Fructose 6-phosphate. D-Fructose 1,6-bisphosphate + H2O <=> D-Fructose 6-phosphate + Orthophosphate (R00762, EC 3.1.3.11). Catalysed by fructose-1,6-bisphosphatase II: glpX (RIN69_21675); fructose-1,6-bisphosphatase I: fbp (RIN69_19675).
7) D-Fructose 6-phosphate + D-Glyceraldehyde 3-phosphate <=> D-Erythrose 4-phosphate + D-Xylulose 5-phosphate. Reaction R01067 (tkt), as in step 8 of module M00004.
8) D-Erythrose 4-phosphate + Glycerone phosphate => Sedoheptulose 1,7-bisphosphate. Sedoheptulose 1,7-bisphosphate <=> Glycerone phosphate + D-Erythrose 4-phosphate (R01829, EC 4.1.2.13). Catalysed by fructose-bisphosphate aldolase, class II: fbaA; fructose-bisphosphate aldolase, class I: fbaB.
9) From the product of step 7: D-Erythrose 4-phosphate + D-Fructose 6-phosphate <=> Sedoheptulose 7-phosphate + D-Glyceraldehyde 3-phosphate. Reaction R08575 (tal), as in step 7 of module M00004.
10) From the product of step 8: Sedoheptulose 1,7-bisphosphate => Sedoheptulose 7-phosphate. Reaction R01845. No gene is listed for this step.
11) Sedoheptulose 7-phosphate + D-Glyceraldehyde 3-phosphate <=> D-Ribose 5-phosphate + D-Xylulose 5-phosphate. Reaction R01641 (tkt), as in step 6 of module M00004.
12) D-Ribose 5-phosphate <=> D-Ribulose 5-phosphate. Reaction R01056 (rpiA, rpiB), as in step 5 of module M00004.
13) From the product of step 11: D-Xylulose 5-phosphate <=> D-Ribulose 5-phosphate. Reaction R01529 (rpe), as in step 4 of module M00004.
14) D-Ribulose 5-phosphate => D-Ribulose 1,5-bisphosphate. ATP + D-Ribulose 5-phosphate <=> ADP + D-Ribulose 1,5-bisphosphate (R01523, EC 2.7.1.19). Catalysed by phosphoribulokinase: RIN69_01795.

Reductive citrate cycle (Arnon-Buchanan cycle) (module M00173, partly present)
1) Acetyl-CoA <=> Pyruvate. Reaction R01196 (nifJ), as in the alternative to steps 1-3 of module M00307. Alternatively: Reaction R10866 (nifJ), as in the alternative to steps 1-3 of module M00307.
2) Pyruvate => Phosphoenolpyruvate. ATP + Pyruvate + H2O <=> AMP + Phosphoenolpyruvate + Orthophosphate (R00199, EC 2.7.9.2). Catalysed by pyruvate, water dikinase: ppsA (RIN69_10595).
3) Phosphoenolpyruvate => Oxaloacetate. Orthophosphate + Oxaloacetate <=> H2O + Phosphoenolpyruvate + CO2 (R00345, EC 4.1.1.31). Catalysed by phosphoenolpyruvate carboxylase: ppc (RIN69_21600).
4) Oxaloacetate <=> (S)-Malate. Reaction R00342 (mdh), as in step 10 of module M00009.
5) (S)-Malate <=> Fumarate. Reaction R01082 (fumC), as in step 9 of module M00009.
6) Fumarate <=> Succinate. Reaction R02164 (sdhA, RIN69_07115, sdhC, sdhD), as in step 8 of module M00009.
7) Succinate <=> Succinyl-CoA. Reaction R00405 (sucD, sucC), as in step 7 of module M00009.
8) Succinyl-CoA <=> 2-Oxoglutarate. Reaction R01197. No gene is listed for this step.
9) 2-Oxoglutarate <=> Isocitrate. Reaction R00267 (icd), as in step 3 of module M00009.
10) Isocitrate => cis-Aconitate. Reaction R01900 (acnA, acnB), as in step 2 of module M00009.
11) cis-Aconitate => Citrate. Reaction R01325 (acnA, acnB), as in step 2 of module M00009.
12) Citrate => (3S)-Citryl-CoA. Reaction R01322. No gene is listed for this step.
13) (3S)-Citryl-CoA => Oxaloacetate + Acetyl-CoA. Reaction R00354. No gene is listed for this step.

Semi-phosphorylative Entner-Doudoroff pathway, gluconate => glycerate-3P (module M00308, partly present)
1) D-Gluconic acid => 2-Dehydro-3-deoxy-D-gluconate. Reaction R01538. No gene is listed for this step.
2) 2-Dehydro-3-deoxy-D-gluconate => 2-Dehydro-3-deoxy-6-phospho-D-gluconate. ATP + 2-Dehydro-3-deoxy-D-gluconate <=> ADP + 2-Dehydro-3-deoxy-6-phospho-D-gluconate (R01541, EC 2.7.1.45). Catalysed by 2-dehydro-3-deoxygluconokinase: RIN69_00095, RIN69_00560.
3) 2-Dehydro-3-deoxy-6-phospho-D-gluconate <=> D-Glyceraldehyde 3-phosphate + Pyruvate (R05605, EC 4.1.2.14). Catalysed by 2-dehydro-3-deoxyphosphogluconate aldolase / (4S)-4-hydroxy-2-oxoglutarate aldolase: RIN69_13250.
4) D-Glyceraldehyde 3-phosphate <=> 3-Phospho-D-glyceroyl phosphate. Reaction R01061 (gapA), as in step 6 of module M00001.
5) 3-Phospho-D-glyceroyl phosphate <=> 3-Phospho-D-glycerate. Reaction R01512 (pgk), as in step 7 of module M00001.

Further reactions
  Acetyl-CoA => Malonyl-CoA. ATP + Acetyl-CoA + HCO3- <=> ADP + Orthophosphate + Malonyl-CoA (R00742, EC 6.4.1.2). Catalysed by acetyl-CoA carboxylase, biotin carboxylase subunit: accC (RIN69_02235); acetyl-CoA carboxylase carboxyl transferase subunit alpha: accA (RIN69_04625); acetyl-CoA carboxylase carboxyl transferase subunit beta: accD (RIN69_15690); acetyl-CoA carboxylase biotin carboxyl carrier protein: accB (RIN69_02240).
  3-Hydroxypropionyl-CoA => Propenoyl-CoA. 3-Hydroxypropionyl-CoA <=> Propenoyl-CoA + H2O (R03045, EC 4.2.1.17). Catalysed by 3-hydroxyacyl-CoA dehydrogenase / enoyl-CoA hydratase / 3-hydroxybutyryl-CoA epimerase: fadJ (RIN69_15825); 3-hydroxyacyl-CoA dehydrogenase / enoyl-CoA hydratase / 3-hydroxybutyryl-CoA epimerase / enoyl-CoA isomerase: fadB (RIN69_21125).
  Crotonoyl-CoA <=> (S)-3-Hydroxybutanoyl-CoA. (S)-3-Hydroxybutanoyl-CoA <=> Crotonoyl-CoA + H2O (R03026, EC 4.2.1.17). Catalysed by 3-hydroxyacyl-CoA dehydrogenase / enoyl-CoA hydratase / 3-hydroxybutyryl-CoA epimerase: fadJ; 3-hydroxyacyl-CoA dehydrogenase / enoyl-CoA hydratase / 3-hydroxybutyryl-CoA epimerase / enoyl-CoA isomerase: fadB.
  (S)-3-Hydroxybutanoyl-CoA <=> Acetoacetyl-CoA. (S)-3-Hydroxybutanoyl-CoA + NAD+ <=> Acetoacetyl-CoA + NADH + H+ (R01975, EC 1.1.1.35). Catalysed by 3-hydroxyacyl-CoA dehydrogenase / enoyl-CoA hydratase / 3-hydroxybutyryl-CoA epimerase: fadJ; 3-hydroxyacyl-CoA dehydrogenase / enoyl-CoA hydratase / 3-hydroxybutyryl-CoA epimerase / enoyl-CoA isomerase: fadB.
  Hydrogen peroxide => Oxygen. 2 Hydrogen peroxide <=> Oxygen + 2 H2O (R00009, EC 1.11.1.6). Catalysed by catalase: RIN69_05005, katE (RIN69_10385).
  Glycine => L-Serine. 5,10-Methylenetetrahydrofolate + Glycine + H2O <=> Tetrahydrofolate + L-Serine (R00945, EC 2.1.2.1). Catalysed by glycine hydroxymethyltransferase: glyA (RIN69_16795).
  (S)-Malate <=> Pyruvate. (S)-Malate + NAD+ <=> Pyruvate + CO2 + NADH + H+ (R00214, EC 1.1.1.38). Catalysed by malate dehydrogenase (oxaloacetate-decarboxylating): RIN69_15035.
  Acetate => Acetyl-CoA. ATP + Acetate + CoA <=> AMP + Diphosphate + Acetyl-CoA (R00235, EC 6.2.1.1). Catalysed by acetyl-CoA synthetase: acs (RIN69_20470).
  10-Formyltetrahydrofolate => 5,10-Methenyltetrahydrofolate. 5,10-Methenyltetrahydrofolate + H2O <=> 10-Formyltetrahydrofolate + H+ (R01655, EC 3.5.4.9). Catalysed by methylenetetrahydrofolate dehydrogenase (NADP+) / methenyltetrahydrofolate cyclohydrolase: folD (RIN69_05970).
  5,10-Methenyltetrahydrofolate => 5,10-Methylenetetrahydrofolate. 5,10-Methylenetetrahydrofolate + NADP+ <=> 5,10-Methenyltetrahydrofolate + NADPH (R01220, EC 1.5.1.5). Catalysed by methylenetetrahydrofolate dehydrogenase (NADP+) / methenyltetrahydrofolate cyclohydrolase: folD.
  5,10-Methylenetetrahydrofolate => 5-Methyltetrahydrofolate. 5-Methyltetrahydrofolate + NAD+ <=> 5,10-Methylenetetrahydrofolate + NADH + H+ (R07168, EC 1.5.1.54). Catalysed by methylenetetrahydrofolate reductase (NADH): metF (RIN69_21605).
  3-Oxopropanoate => Acetyl-CoA. 3-Oxopropanoate + CoA + NAD+ <=> Acetyl-CoA + CO2 + NADH + H+ (R00705, EC 1.2.1.18, 1.2.1.27). Catalysed by malonate-semialdehyde dehydrogenase (acetylating) / methylmalonate-semialdehyde dehydrogenase: RIN69_01240.
  3-Oxopropanoate => Acetyl-CoA. 3-Oxopropanoate + CoA + NADP+ <=> Acetyl-CoA + CO2 + NADPH + H+ (R00706, EC 1.2.1.18). Catalysed by malonate-semialdehyde dehydrogenase (acetylating) / methylmalonate-semialdehyde dehydrogenase: RIN69_01240.
  Oxaloacetate => Phosphoenolpyruvate. ATP + Oxaloacetate <=> ADP + Phosphoenolpyruvate + CO2 (R00341, EC 4.1.1.49). Catalysed by phosphoenolpyruvate carboxykinase (ATP): pckA (RIN69_01585).
  (S)-Malate <=> Pyruvate + CO2. (S)-Malate + NADP+ <=> Pyruvate + CO2 + NADPH + H+ (R00216, EC 1.1.1.40). Catalysed by malate dehydrogenase (oxaloacetate-decarboxylating)(NADP+): maeB (RIN69_16350).
  D-Ribose 5-phosphate <=> 5-Phospho-alpha-D-ribose 1-diphosphate. ATP + D-Ribose 5-phosphate <=> AMP + 5-Phospho-alpha-D-ribose 1-diphosphate (R01049, EC 2.7.6.1). Catalysed by ribose-phosphate pyrophosphokinase: prs (RIN69_10170).
  (Z)-But-2-ene-1,2,3-tricarboxylate <=> (2S,3R)-3-Hydroxybutane-1,2,3-tricarboxylate. (2S,3R)-3-Hydroxybutane-1,2,3-tricarboxylate <=> (Z)-But-2-ene-1,2,3-tricarboxylate + H2O (R04425, EC 4.2.1.99). Catalysed by aconitate hydratase 2 / 2-methylisocitrate dehydratase: acnB; aconitate hydratase A / 2-methylisocitrate dehydratase: acnA.
  2-Oxoglutarate => Succinyl-CoA. 2-Oxoglutarate + CoA + NAD+ <=> Succinyl-CoA + CO2 + NADH + H+ (R08549, EC 1.2.1.105). Catalysed by 2-oxoglutarate dehydrogenase E1 component: sucA; dihydrolipoyl dehydrogenase: lpdA; 2-oxoglutarate dehydrogenase E2 component (dihydrolipoamide succinyltransferase): odhB.
  alpha-D-Glucose 6-phosphate <=> beta-D-Fructose 6-phosphate (R02740, EC 5.3.1.9). Catalysed by glucose-6-phosphate isomerase: pgi.
  L-Serine => Ammonia + Pyruvate. L-Serine <=> Pyruvate + Ammonia (R00220, EC 4.3.1.17, 4.3.1.19). Catalysed by L-serine dehydratase: sdaA (RIN69_12940); threonine dehydratase: ilvA (RIN69_21455).
  D-Gluconic acid => 6-Phospho-D-gluconate. ATP + D-Gluconic acid <=> ADP + 6-Phospho-D-gluconate (R01737, EC 2.7.1.12). Catalysed by gluconokinase: gntK (RIN69_01425).
  Formaldehyde => Formate. S-Formylglutathione + H2O <=> Formate + Glutathione (R00527, EC 3.1.2.12). Catalysed by S-formylglutathione hydrolase: fghA (RIN69_15090).
  Formaldehyde => Formate. S-(Hydroxymethyl)glutathione + NAD+ <=> S-Formylglutathione + NADH + H+ (R06983, EC 1.1.1.284). Catalysed by S-(hydroxymethyl)glutathione dehydrogenase / alcohol dehydrogenase: RIN69_15085.

Modules complete in this genome
  Serine biosynthesis, glycerate-3P => serine (M00020)
  Cysteine biosynthesis, serine => cysteine (M00021)
  Citrate cycle, first carbon oxidation, oxaloacetate => 2-oxoglutarate (M00010)
  Citrate cycle, second carbon oxidation, 2-oxoglutarate => oxaloacetate (M00011)
  Glyoxylate cycle (M00012)
  Glycolysis, core module involving three-carbon compounds (M00002)
  Pentose phosphate pathway (Pentose phosphate cycle) (M00004)
  PRPP biosynthesis, ribose-5P => PRPP (M00005)
  Pentose phosphate pathway, oxidative phase, glucose-6P => ribulose-5P (M00006)
  Glycolysis (Embden-Meyerhof pathway), glucose => pyruvate (M00001)
  Pentose phosphate pathway, non-oxidative phase, fructose-6P => ribose-5P (M00007)
  Citrate cycle (TCA cycle, Krebs cycle) (M00009)
  Glycine cleavage system (M00621)
  Phosphate acetyltransferase-acetate kinase pathway, acetyl-CoA => acetate (M00579)
  CAM (Crassulacean acid metabolism), dark (M00168)
  Pyruvate oxidation, pyruvate => acetyl-CoA (M00307)
